One subsystem of AGORA2 Alistipes shahii WAL 8301, a genome-scale metabolic model of Alistipes shahii WAL 8301, version 2.01: 833 reactions (part 2 of 4).

191. Glucuronate transport in via proton symport atorvastatin-lactone-ether-glucuronide / G3, periplasmatic
   atorvastatin-lactone-ether-glucuronide / G3 [periplasm] + H+ [periplasm] → atorvastatin-lactone-ether-glucuronide / G3 [cytosol] + H+ [cytosol]

192. beta-glucuronidase reaction product export atorvastatin-lactone, periplasmatic
   atorvastatin-lactone [cytosol] → atorvastatin-lactone [periplasm]

193. atorvastatin-lactone diffusion extracellular to periplasm
   atorvastatin-lactone [extracellular space] ⇌ atorvastatin-lactone [periplasm]

194. Bis-(P-Hydroxy-Phenyl)-Pyridyl-2-Methane Glucuronide diffusion extracellular to periplasm
   Bis-(P-Hydroxy-Phenyl)-Pyridyl-2-Methane Glucuronide [extracellular space] ⇌ Bis-(P-Hydroxy-Phenyl)-Pyridyl-2-Methane Glucuronide [periplasm]

195. Glucuronate transport in via proton symport Bis-(P-Hydroxy-Phenyl)-Pyridyl-2-Methane Glucuronide, periplasmatic
   Bis-(P-Hydroxy-Phenyl)-Pyridyl-2-Methane Glucuronide [periplasm] + H+ [periplasm] → Bis-(P-Hydroxy-Phenyl)-Pyridyl-2-Methane Glucuronide [cytosol] + H+ [cytosol]

196. beta-glucuronidase reaction product export (Bis-(P-Hydroxyphenyl)-Pyridyl-2-Methane, periplasmatic
   (Bis-(P-Hydroxyphenyl)-Pyridyl-2-Methane [cytosol] → (Bis-(P-Hydroxyphenyl)-Pyridyl-2-Methane [periplasm]

197. (Bis-(P-Hydroxyphenyl)-Pyridyl-2-Methane diffusion extracellular to periplasm
   (Bis-(P-Hydroxyphenyl)-Pyridyl-2-Methane [extracellular space] ⇌ (Bis-(P-Hydroxyphenyl)-Pyridyl-2-Methane [periplasm]

198. beta-glucuronidase reaction product export BILR 355, periplasmatic
   BILR 355 [cytosol] → BILR 355 [periplasm]

199. BILR 355 diffusion extracellular to periplasm
   BILR 355 [extracellular space] ⇌ BILR 355 [periplasm]

200. BILR M10 diffusion extracellular to periplasm
   BILR M10 [extracellular space] ⇌ BILR M10 [periplasm]

201. Glucuronate transport in via proton symport BILR M10, periplasmatic
   BILR M10 [periplasm] + H+ [periplasm] → BILR M10 [cytosol] + H+ [cytosol]

202. BILR M12 diffusion extracellular to periplasm
   BILR M12 [extracellular space] ⇌ BILR M12 [periplasm]

203. Glucuronate transport in via proton symport BILR M12, periplasmatic
   BILR M12 [periplasm] + H+ [periplasm] → BILR M12 [cytosol] + H+ [cytosol]

204. beta-glucuronidase reaction product export BILR M14, periplasmatic
   BILR M14 [cytosol] → BILR M14 [periplasm]

205. BILR M14 diffusion extracellular to periplasm
   BILR M14 [extracellular space] ⇌ BILR M14 [periplasm]

206. BILR M15 diffusion extracellular to periplasm
   BILR M15 [extracellular space] ⇌ BILR M15 [periplasm]

207. Glucuronate transport in via proton symport BILR M15, periplasmatic
   BILR M15 [periplasm] + H+ [periplasm] → BILR M15 [cytosol] + H+ [cytosol]

208. BILR M16 diffusion extracellular to periplasm
   BILR M16 [extracellular space] ⇌ BILR M16 [periplasm]

209. Glucuronate transport in via proton symport BILR M16, periplasmatic
   BILR M16 [periplasm] + H+ [periplasm] → BILR M16 [cytosol] + H+ [cytosol]

210. beta-glucuronidase reaction product export BILR M7, periplasmatic
   BILR M7 [cytosol] → BILR M7 [periplasm]

211. BILR M7 diffusion extracellular to periplasm
   BILR M7 [extracellular space] ⇌ BILR M7 [periplasm]

212. Brivudine diffusion extracellular to periplasm
   Brivudine [extracellular space] ⇌ Brivudine [periplasm]

213. Brivudine transport in via proton symport, periplasmatic
   Brivudine [periplasm] + H+ [periplasm] → Brivudine [cytosol] + H+ [cytosol]

214. Bosentan Glucuronide diffusion extracellular to periplasm
   Bosentan Glucuronide [extracellular space] ⇌ Bosentan Glucuronide [periplasm]

215. Glucuronate transport in via proton symport Bosentan Glucuronide, periplasmatic
   Bosentan Glucuronide [periplasm] + H+ [periplasm] → Bosentan Glucuronide [cytosol] + H+ [cytosol]

216. beta-glucuronidase reaction product export Bosentan, periplasmatic
   Bosentan [cytosol] → Bosentan [periplasm]

217. Bosentan diffusion extracellular to periplasm
   Bosentan [extracellular space] ⇌ Bosentan [periplasm]

218. (E)-5-(2-Bromovinyl)Uracil export, periplasmatic
   (E)-5-(2-Bromovinyl)Uracil [cytosol] → (E)-5-(2-Bromovinyl)Uracil [periplasm]

219. (E)-5-(2-Bromovinyl)Uracil diffusion extracellular to periplasm
   (E)-5-(2-Bromovinyl)Uracil [extracellular space] ⇌ (E)-5-(2-Bromovinyl)Uracil [periplasm]

220. Benzoic Acid Glucuronide diffusion extracellular to periplasm
   Benzoic Acid Glucuronide [extracellular space] ⇌ Benzoic Acid Glucuronide [periplasm]

221. Glucuronate transport in via proton symport Benzoic Acid Glucuronide, periplasmatic
   Benzoic Acid Glucuronide [periplasm] + H+ [periplasm] → Benzoic Acid Glucuronide [cytosol] + H+ [cytosol]

222. beta-glucuronidase reaction product export Benzoate, periplasmatic
   benzoate [cytosol] → benzoate [periplasm]

223. benzoate diffusion extracellular to periplasm
   benzoate [extracellular space] ⇌ benzoate [periplasm]

224. calcium(2+) diffusion extracellular to periplasm, EC 3.6.3.8
   calcium(2+) [extracellular space] ⇌ calcium(2+) [periplasm]

225. Calcium transport via proton antiport, irreversible, periplasmatic
   calcium(2+) [periplasm] + H+ [cytosol] → calcium(2+) [cytosol] + H+ [periplasm]

226. S-carboxy ibuprofen glucuronide diffusion extracellular to periplasm
   S-carboxy ibuprofen glucuronide [extracellular space] ⇌ S-carboxy ibuprofen glucuronide [periplasm]

227. Glucuronate transport in via proton symport (in),S-carboxy ibuprofen glucuronide, periplasmatic
   S-carboxy ibuprofen glucuronide [periplasm] + H+ [periplasm] → S-carboxy ibuprofen glucuronide [cytosol] + H+ [cytosol]

228. beta-glucuronidase reaction product export,S-carboxy ibuprofen, periplasmatic
   S-carboxy ibuprofen [cytosol] → S-carboxy ibuprofen [periplasm]

229. S-carboxy ibuprofen diffusion extracellular to periplasm
   S-carboxy ibuprofen [extracellular space] ⇌ S-carboxy ibuprofen [periplasm]

230. Cob(I)alamin diffusion extracellular to periplasm
   Cob(I)alamin [extracellular space] ⇌ Cob(I)alamin [periplasm]

231. Cob(1)alamin transport via ABC system, periplasmatic, EC 3.6.3.33
   ATP [cytosol] + Cob(I)alamin [periplasm] + H2O [cytosol] → ADP [cytosol] + Cob(I)alamin [cytosol] + H+ [cytosol] + phosphate [cytosol]

232. Cob(II)alamin diffusion extracellular to periplasm
   Cob(II)alamin [extracellular space] ⇌ Cob(II)alamin [periplasm]

233. Cob(II)alamin transport via ABC system, periplasmatic
   ATP [cytosol] + Cob(II)alamin [periplasm] + H2O [cytosol] → ADP [cytosol] + Cob(II)alamin [cytosol] + H+ [cytosol] + phosphate [cytosol]

234. Carbamazepine Glucuronide diffusion extracellular to periplasm
   Carbamazepine Glucuronide [extracellular space] ⇌ Carbamazepine Glucuronide [periplasm]

235. Glucuronate transport in via proton symport Carbamazepine Glucuronide, periplasmatic
   Carbamazepine Glucuronide [periplasm] + H+ [periplasm] → Carbamazepine Glucuronide [cytosol] + H+ [cytosol]

236. beta-glucuronidase reaction product export Carbamazepine, periplasmatic
   Carbamazepine [cytosol] → Carbamazepine [periplasm]

237. Carbamazepine diffusion extracellular to periplasm
   Carbamazepine [extracellular space] ⇌ Carbamazepine [periplasm]

238. cadmium transport out via ABC system, periplasmatic
   ATP [cytosol] + Cadmium [cytosol] + H2O [cytosol] → ADP [cytosol] + Cadmium [periplasm] + H+ [cytosol] + phosphate [cytosol]

239. cadmium transport out via antiport, reversible, periplasmatic
   Cadmium [cytosol] + H+ [periplasm] + potassium [periplasm] ⇌ Cadmium [periplasm] + H+ [cytosol] + potassium [cytosol]

240. Cadmium diffusion extracellular to periplasm
   Cadmium [extracellular space] ⇌ Cadmium [periplasm]

241. potassium transport via uniport reversible (facilitated diffusion), periplasmatic
   potassium [periplasm] ⇌ potassium [cytosol]

242. potassium proton antiporter irreversible, periplasmatic
   H+ [periplasm] + potassium [cytosol] → H+ [cytosol] + potassium [periplasm]

243. potassium diffusion extracellular to periplasm
   potassium [extracellular space] ⇌ potassium [periplasm]

244. ZN2t4, periplasmatic
   H+ [periplasm] + potassium [periplasm] + Zinc [cytosol] ⇌ H+ [cytosol] + potassium [cytosol] + Zinc [periplasm]

245. Zinc diffusion extracellular to periplasm
   Zinc [extracellular space] ⇌ Zinc [periplasm]

246. zinc transport via ABC system, periplasmatic, EC 3.6.3.5
   ATP [cytosol] + H2O [cytosol] + Zinc [periplasm] → ADP [cytosol] + H+ [cytosol] + phosphate [cytosol] + Zinc [cytosol]

247. CD6168 Glucuronide diffusion extracellular to periplasm
   CD6168 Glucuronide [extracellular space] ⇌ CD6168 Glucuronide [periplasm]

248. Glucuronate transport in via proton symport CD6168 Glucuronide, periplasmatic
   CD6168 Glucuronide [periplasm] + H+ [periplasm] → CD6168 Glucuronide [cytosol] + H+ [cytosol]

249. beta-glucuronidase reaction product export CD6168, periplasmatic
   CD6168 [cytosol] → CD6168 [periplasm]

250. CD6168 diffusion extracellular to periplasm
   CD6168 [extracellular space] ⇌ CD6168 [periplasm]

251. L-cysteinylglycine diffusion extracellular to periplasm
   L-cysteinylglycine [extracellular space] ⇌ L-cysteinylglycine [periplasm]

252. Cys-Gly Transport in via Proton Symport, periplasmatic
   L-cysteinylglycine [periplasm] + 2 H+ [periplasm] → L-cysteinylglycine [cytosol] + 2 H+ [cytosol]

253. Chloramphenicol 3-Glucuronide diffusion extracellular to periplasm
   Chloramphenicol 3-Glucuronide [extracellular space] ⇌ Chloramphenicol 3-Glucuronide [periplasm]

254. Glucuronate transport in via proton symport Chloramphenicol 3-Glucuronide, periplasmatic
   Chloramphenicol 3-Glucuronide [periplasm] + H+ [periplasm] → Chloramphenicol 3-Glucuronide [cytosol] + H+ [cytosol]

255. Chloramphenicol diffusion extracellular to periplasm
   Chloramphenicol [extracellular space] ⇌ Chloramphenicol [periplasm]

256. Chloramphenicol transport, reversible, hypothetical reaction, periplasmatic
   Chloramphenicol [periplasm] ⇌ Chloramphenicol [cytosol]

257. beta-glucuronidase reaction product export Chloramphenicol, periplasmatic
   Chloramphenicol [cytosol] → Chloramphenicol [periplasm]

258. Carboxycelecoxib Glucuronide diffusion extracellular to periplasm
   Carboxycelecoxib Glucuronide [extracellular space] ⇌ Carboxycelecoxib Glucuronide [periplasm]

259. Glucuronate transport in via proton symport Carboxycelecoxib Glucuronide, periplasmatic
   Carboxycelecoxib Glucuronide [periplasm] + H+ [periplasm] → Carboxycelecoxib Glucuronide [cytosol] + H+ [cytosol]

260. beta-glucuronidase reaction product export Carboxycelecoxib, periplasmatic
   Carboxycelecoxib [cytosol] → Carboxycelecoxib [periplasm]

261. Carboxycelecoxib diffusion extracellular to periplasm
   Carboxycelecoxib [extracellular space] ⇌ Carboxycelecoxib [periplasm]

262. Celecoxib Glucuronide diffusion extracellular to periplasm
   Celecoxib Glucuronide [extracellular space] ⇌ Celecoxib Glucuronide [periplasm]

263. Glucuronate transport in via proton symport Celecoxib Glucuronide, periplasmatic
   Celecoxib Glucuronide [periplasm] + H+ [periplasm] → Celecoxib Glucuronide [cytosol] + H+ [cytosol]

264. beta-glucuronidase reaction product export Celecoxib, periplasmatic
   Celecoxib [cytosol] → Celecoxib [periplasm]

265. Celecoxib diffusion extracellular to periplasm
   Celecoxib [extracellular space] ⇌ Celecoxib [periplasm]

266. beta-glucuronidase reaction product export Clopidogrel Carboxylic Acid, periplasmatic
   Clopidogrel Carboxylic Acid [cytosol] → Clopidogrel Carboxylic Acid [periplasm]

267. Clopidogrel Carboxylic Acid diffusion extracellular to periplasm
   Clopidogrel Carboxylic Acid [extracellular space] ⇌ Clopidogrel Carboxylic Acid [periplasm]

268. Clopidogrel Acyl-Beta-D-Glucuronide diffusion extracellular to periplasm
   Clopidogrel Acyl-Beta-D-Glucuronide [extracellular space] ⇌ Clopidogrel Acyl-Beta-D-Glucuronide [periplasm]

269. Glucuronate transport in via proton symport Clopidogrel Acyl-Beta-D-Glucuronide, periplasmatic
   Clopidogrel Acyl-Beta-D-Glucuronide [periplasm] + H+ [periplasm] → Clopidogrel Acyl-Beta-D-Glucuronide [cytosol] + H+ [cytosol]

270. Chloride diffusion extracellular to periplasm
   Chloride [extracellular space] ⇌ Chloride [periplasm]

271. Major Facilitator(MFS) TCDB:2.A.1.14.6, periplasmatic
   Chloride [periplasm] ⇌ Chloride [cytosol]

272. carbon dioxide diffusion extracellular to periplasm
   CO2 [extracellular space] ⇌ CO2 [periplasm]

273. CO2 Transporter via Diffusion, periplasmatic
   CO2 [periplasm] ⇌ CO2 [cytosol]

274. Co2+ diffusion extracellular to periplasm
   Co2+ [extracellular space] ⇌ Co2+ [periplasm]

275. cobalt transport in/out via permease (no H+), periplasmatic
   Co2+ [cytosol] ⇌ Co2+ [periplasm]

276. chromate transport out via proton antiport, periplasmatic
   chromate [cytosol] + H+ [periplasm] ⇌ chromate [periplasm] + H+ [cytosol]

277. chromate diffusion extracellular to periplasm
   chromate [extracellular space] ⇌ chromate [periplasm]

278. beta-glucuronidase reaction product export cerivastatin-M1, periplasmatic
   cerivastatin-M1 [cytosol] → cerivastatin-M1 [periplasm]

279. cerivastatin-M1 diffusion extracellular to periplasm
   cerivastatin-M1 [extracellular space] ⇌ cerivastatin-M1 [periplasm]

280. beta-glucuronidase reaction product export cerivastatin-M23, periplasmatic
   cerivastatin-M23 [cytosol] → cerivastatin-M23 [periplasm]

281. cerivastatin-M23 diffusion extracellular to periplasm
   cerivastatin-M23 [extracellular space] ⇌ cerivastatin-M23 [periplasm]

282. Cu2+ diffusion extracellular to periplasm
   Cu2+ [extracellular space] ⇌ Cu2+ [periplasm]

283. Copper transport via ABC system, periplasmatic
   ATP [cytosol] + Cu2+ [periplasm] + H2O [cytosol] → ADP [cytosol] + Cu2+ [cytosol] + H+ [cytosol] + phosphate [cytosol]

284. Copper export via ATPase, periplasmatic
   ATP [cytosol] + Cu2+ [cytosol] + H2O [cytosol] → ADP [cytosol] + Cu2+ [periplasm] + H+ [cytosol] + phosphate [cytosol]

285. cerivastatin-M1-glucuronide diffusion extracellular to periplasm
   cerivastatin-M1-glucuronide [extracellular space] ⇌ cerivastatin-M1-glucuronide [periplasm]

286. Glucuronate transport in via proton symport cerivastatin-M1-glucuronide, periplasmatic
   cerivastatin-M1-glucuronide [periplasm] + H+ [periplasm] → cerivastatin-M1-glucuronide [cytosol] + H+ [cytosol]

287. cerivastatin-M23-glucuronide diffusion extracellular to periplasm
   cerivastatin-M23-glucuronide [extracellular space] ⇌ cerivastatin-M23-glucuronide [periplasm]

288. Glucuronate transport in via proton symport cerivastatin-M23-glucuronide, periplasmatic
   cerivastatin-M23-glucuronide [periplasm] + H+ [periplasm] → cerivastatin-M23-glucuronide [cytosol] + H+ [cytosol]

289. Cytidine diffusion extracellular to periplasm
   Cytidine [extracellular space] ⇌ Cytidine [periplasm]

290. Cytidine Transport in via Proton Symport, Reversible, periplasmatic
   Cytidine [periplasm] + H+ [periplasm] ⇌ Cytidine [cytosol] + H+ [cytosol]

291. Clonazepam diffusion extracellular to periplasm
   Clonazepam [extracellular space] ⇌ Clonazepam [periplasm]

292. Clonazepam transport, reversible, hypothetical reaction, periplasmatic
   Clonazepam [periplasm] ⇌ Clonazepam [cytosol]

293. Deaminated Amiodarone Glucuronide (M14) diffusion extracellular to periplasm
   Deaminated Amiodarone Glucuronide (M14) [extracellular space] ⇌ Deaminated Amiodarone Glucuronide (M14) [periplasm]

294. Glucuronate transport in via proton symport Deaminated Amiodarone Glucuronide (M14), periplasmatic
   Deaminated Amiodarone Glucuronide (M14) [periplasm] + H+ [periplasm] → Deaminated Amiodarone Glucuronide (M14) [cytosol] + H+ [cytosol]

295. beta-glucuronidase reaction product export Deaminated Amiodarone (M5), periplasmatic
   Deaminated Amiodarone (M5) [cytosol] → Deaminated Amiodarone (M5) [periplasm]

296. Deaminated Amiodarone (M5) diffusion extracellular to periplasm
   Deaminated Amiodarone (M5) [extracellular space] ⇌ Deaminated Amiodarone (M5) [periplasm]

297. 2-deoxyadenosine diffusion extracellular to periplasm
   2-deoxyadenosine [extracellular space] ⇌ 2-deoxyadenosine [periplasm]

298. deoxyadenosine transport in via proton symport reversible, periplasmatic
   2-deoxyadenosine [periplasm] + H+ [periplasm] ⇌ 2-deoxyadenosine [cytosol] + H+ [cytosol]

299. Diclofenac Acyl Glucuronide diffusion extracellular to periplasm
   Diclofenac Acyl Glucuronide [extracellular space] ⇌ Diclofenac Acyl Glucuronide [periplasm]

300. Glucuronate transport in via proton symport Diclofenac Acyl Glucuronide, periplasmatic
   Diclofenac Acyl Glucuronide [periplasm] + H+ [periplasm] → Diclofenac Acyl Glucuronide [cytosol] + H+ [cytosol]

301. beta-glucuronidase reaction product export Diclofenac, periplasmatic
   Diclofenac [cytosol] → Diclofenac [periplasm]

302. Diclofenac diffusion extracellular to periplasm
   Diclofenac [extracellular space] ⇌ Diclofenac [periplasm]

303. Deoxycytidine diffusion extracellular to periplasm
   Deoxycytidine [extracellular space] ⇌ Deoxycytidine [periplasm]

304. deoxycytidine transport in via proton symport reversible, periplasmatic
   Deoxycytidine [periplasm] + H+ [periplasm] ⇌ Deoxycytidine [cytosol] + H+ [cytosol]

305. Di-N-Desethylamiodarone Glucuronide Conjugate (DDEA_Glc)  diffusion extracellular to periplasm
   Di-N-Desethylamiodarone Glucuronide Conjugate (DDEA_Glc) [extracellular space] ⇌ Di-N-Desethylamiodarone Glucuronide Conjugate (DDEA_Glc) [periplasm]

306. Glucuronate transport in via proton symport Di-N-Desethylamiodarone Glucuronide Conjugate (DDEA_Glc), periplasmatic
   Di-N-Desethylamiodarone Glucuronide Conjugate (DDEA_Glc) [periplasm] + H+ [periplasm] → Di-N-Desethylamiodarone Glucuronide Conjugate (DDEA_Glc) [cytosol] + H+ [cytosol]

307. beta-glucuronidase reaction product export Di-N-Desethylamiodarone (DDEA), periplasmatic
   Di-N-Desethylamiodarone (DDEA) [cytosol] → Di-N-Desethylamiodarone (DDEA) [periplasm]

308. Di-N-Desethylamiodarone (DDEA)  diffusion extracellular to periplasm
   Di-N-Desethylamiodarone (DDEA) [extracellular space] ⇌ Di-N-Desethylamiodarone (DDEA) [periplasm]

309. Desmethylastemozole Glucuronide diffusion extracellular to periplasm
   Desmethylastemozole Glucuronide [extracellular space] ⇌ Desmethylastemozole Glucuronide [periplasm]

310. Glucuronate transport in via proton symport Desmethylastemozole Glucuronide, periplasmatic
   Desmethylastemozole Glucuronide [periplasm] + H+ [periplasm] → Desmethylastemozole Glucuronide [cytosol] + H+ [cytosol]

311. beta-glucuronidase reaction product export Desmethylastemizole, periplasmatic
   Desmethylastemizole [cytosol] → Desmethylastemizole [periplasm]

312. Desmethylastemizole diffusion extracellular to periplasm
   Desmethylastemizole [extracellular space] ⇌ Desmethylastemizole [periplasm]

313. Gemcitabine diffusion extracellular to periplasm
   Gemcitabine [extracellular space] ⇌ Gemcitabine [periplasm]

314. Gemcitabine (2,2-difluorodeoxycytidine) Purine nucleoside ABC transporter, periplasmatic
   ATP [cytosol] + Gemcitabine [periplasm] + H2O [cytosol] → ADP [cytosol] + Gemcitabine [cytosol] + H+ [cytosol] + phosphate [cytosol]

315. 2,2-Difluorodeoxyuridine export, periplasmatic
   2,2-Difluorodeoxyuridine [cytosol] → 2,2-Difluorodeoxyuridine [periplasm]

316. 2,2-Difluorodeoxyuridine diffusion extracellular to periplasm
   2,2-Difluorodeoxyuridine [extracellular space] ⇌ 2,2-Difluorodeoxyuridine [periplasm]

317. Deoxyguanosine diffusion extracellular to periplasm
   Deoxyguanosine [extracellular space] ⇌ Deoxyguanosine [periplasm]

318. deoxyguanosine transport in via proton symport, periplasmatic
   Deoxyguanosine [periplasm] + H+ [periplasm] → Deoxyguanosine [cytosol] + H+ [cytosol]

319. 1,4-Dihydroxy-2-naphthoate diffusion extracellular to periplasm
   1,4-Dihydroxy-2-naphthoate [extracellular space] ⇌ 1,4-Dihydroxy-2-naphthoate [periplasm]

320. Transport of 1,4-Dihydroxy-2-naphthoate, hypothetical reaction, periplasmatic
   1,4-Dihydroxy-2-naphthoate [periplasm] ⇌ 1,4-Dihydroxy-2-naphthoate [cytosol]

321. Digoxin 16-Glucuronide diffusion extracellular to periplasm
   Digoxin 16-Glucuronide [extracellular space] ⇌ Digoxin 16-Glucuronide [periplasm]

322. Glucuronate transport in via proton symport Digoxin 16-Glucuronide, periplasmatic
   Digoxin 16-Glucuronide [periplasm] + H+ [periplasm] → Digoxin 16-Glucuronide [cytosol] + H+ [cytosol]

323. beta-glucuronidase reaction product export Digoxin, periplasmatic
   Digoxin [cytosol] → Digoxin [periplasm]

324. Digoxin diffusion extracellular to periplasm
   Digoxin [extracellular space] ⇌ Digoxin [periplasm]

325. Deoxyinosine diffusion extracellular to periplasm
   Deoxyinosine [extracellular space] ⇌ Deoxyinosine [periplasm]

326. deoxyinosine transport in via proton symport, periplasmatic
   Deoxyinosine [periplasm] + H+ [periplasm] → Deoxyinosine [cytosol] + H+ [cytosol]

327. Deleobuvir Glucuronide diffusion extracellular to periplasm
   Deleobuvir Glucuronide [extracellular space] ⇌ Deleobuvir Glucuronide [periplasm]

328. Glucuronate transport in via proton symport Deleobuvir Glucuronide, periplasmatic
   Deleobuvir Glucuronide [periplasm] + H+ [periplasm] → Deleobuvir Glucuronide [cytosol] + H+ [cytosol]

329. beta-glucuronidase reaction product export Deleobuvir, periplasmatic
   Deleobuvir [cytosol] → Deleobuvir [periplasm]

330. Deleobuvir diffusion extracellular to periplasm
   Deleobuvir [extracellular space] ⇌ Deleobuvir [periplasm]

331. beta-glucuronidase reaction product export 5-O-Desmethyl Donepezil, periplasmatic
   5-O-Desmethyl Donepezil [cytosol] → 5-O-Desmethyl Donepezil [periplasm]

332. 5-O-Desmethyl Donepezil diffusion extracellular to periplasm
   5-O-Desmethyl Donepezil [extracellular space] ⇌ 5-O-Desmethyl Donepezil [periplasm]

333. beta-glucuronidase reaction product export 6-O-Desmethyldonepezil, periplasmatic
   6-O-Desmethyldonepezil [cytosol] → 6-O-Desmethyldonepezil [periplasm]

334. 6-O-Desmethyldonepezil diffusion extracellular to periplasm
   6-O-Desmethyldonepezil [extracellular space] ⇌ 6-O-Desmethyldonepezil [periplasm]

335. Donepezil Metabolite M11 diffusion extracellular to periplasm
   Donepezil Metabolite M11 [extracellular space] ⇌ Donepezil Metabolite M11 [periplasm]

336. Glucuronate transport in via proton symport Donepezil Metabolite M11, periplasmatic
   Donepezil Metabolite M11 [periplasm] + H+ [periplasm] → Donepezil Metabolite M11 [cytosol] + H+ [cytosol]

337. Donepezil Metabolite M12 diffusion extracellular to periplasm
   Donepezil Metabolite M12 [extracellular space] ⇌ Donepezil Metabolite M12 [periplasm]

338. Glucuronate transport in via proton symport Donepezil Metabolite M12, periplasmatic
   Donepezil Metabolite M12 [periplasm] + H+ [periplasm] → Donepezil Metabolite M12 [cytosol] + H+ [cytosol]

339. Donepezil Metabolite M13 diffusion extracellular to periplasm
   Donepezil Metabolite M13 [extracellular space] ⇌ Donepezil Metabolite M13 [periplasm]

340. Glucuronate transport in via proton symport Donepezil Metabolite M13, periplasmatic
   Donepezil Metabolite M13 [periplasm] + H+ [periplasm] → Donepezil Metabolite M13 [cytosol] + H+ [cytosol]

341. Donepezil Metabolite M14 diffusion extracellular to periplasm
   Donepezil Metabolite M14 [extracellular space] ⇌ Donepezil Metabolite M14 [periplasm]

342. Glucuronate transport in via proton symport Donepezil Metabolite M14, periplasmatic
   Donepezil Metabolite M14 [periplasm] + H+ [periplasm] → Donepezil Metabolite M14 [cytosol] + H+ [cytosol]

343. beta-glucuronidase reaction product export Donepezil Metabolite M9, periplasmatic
   Donepezil Metabolite M9 [cytosol] → Donepezil Metabolite M9 [periplasm]

344. Donepezil Metabolite M9 diffusion extracellular to periplasm
   Donepezil Metabolite M9 [extracellular space] ⇌ Donepezil Metabolite M9 [periplasm]

345. Etravarine Dihydroxylated Glucuronide diffusion extracellular to periplasm
   Etravarine Dihydroxylated Glucuronide [extracellular space] ⇌ Etravarine Dihydroxylated Glucuronide [periplasm]

346. Glucuronate transport in via proton symport Etravarine Dihydroxylated Glucuronide, periplasmatic
   Etravarine Dihydroxylated Glucuronide [periplasm] + H+ [periplasm] → Etravarine Dihydroxylated Glucuronide [cytosol] + H+ [cytosol]

347. beta-glucuronidase reaction product export Etravarine Dihydroxylated (M4  M5  M6), periplasmatic
   Etravarine Dihydroxylated (M4, M5, M6) [cytosol] → Etravarine Dihydroxylated (M4, M5, M6) [periplasm]

348. Etravarine Dihydroxylated (M4, M5, M6) diffusion extracellular to periplasm
   Etravarine Dihydroxylated (M4, M5, M6) [extracellular space] ⇌ Etravarine Dihydroxylated (M4, M5, M6) [periplasm]

349. Dihydroxyvoriconazole Glucuronide diffusion extracellular to periplasm
   Dihydroxyvoriconazole Glucuronide [extracellular space] ⇌ Dihydroxyvoriconazole Glucuronide [periplasm]

350. Glucuronate transport in via proton symport Dihydroxyvoriconazole Glucuronide, periplasmatic
   Dihydroxyvoriconazole Glucuronide [periplasm] + H+ [periplasm] → Dihydroxyvoriconazole Glucuronide [cytosol] + H+ [cytosol]

351. beta-glucuronidase reaction product export Dihydroxyvoriconazole, periplasmatic
   Dihydroxyvoriconazole [cytosol] → Dihydroxyvoriconazole [periplasm]

352. Dihydroxyvoriconazole diffusion extracellular to periplasm
   Dihydroxyvoriconazole [extracellular space] ⇌ Dihydroxyvoriconazole [periplasm]

353. Deoxyuridine diffusion extracellular to periplasm
   Deoxyuridine [extracellular space] ⇌ Deoxyuridine [periplasm]

354. deoxyuridine transport in via proton symport, periplasmatic
   Deoxyuridine [periplasm] + H+ [periplasm] → Deoxyuridine [cytosol] + H+ [cytosol]

355. Dextrorphan O-Glucuronide diffusion extracellular to periplasm
   Dextrorphan O-Glucuronide [extracellular space] ⇌ Dextrorphan O-Glucuronide [periplasm]

356. Glucuronate transport in via proton symport Dextrorphan O-Glucuronide, periplasmatic
   Dextrorphan O-Glucuronide [periplasm] + H+ [periplasm] → Dextrorphan O-Glucuronide [cytosol] + H+ [cytosol]

357. beta-glucuronidase reaction product export Dextrorphan, periplasmatic
   Dextrorphan [cytosol] → Dextrorphan [periplasm]

358. Dextrorphan diffusion extracellular to periplasm
   Dextrorphan [extracellular space] ⇌ Dextrorphan [periplasm]

359. Efavirenz Glucuronide diffusion extracellular to periplasm
   Efavirenz Glucuronide [extracellular space] ⇌ Efavirenz Glucuronide [periplasm]

360. Glucuronate transport in via proton symport Efavirenz Glucuronide, periplasmatic
   Efavirenz Glucuronide [periplasm] + H+ [periplasm] → Efavirenz Glucuronide [cytosol] + H+ [cytosol]

361. beta-glucuronidase reaction product export Efavirenz, periplasmatic
   Efavirenz [cytosol] → Efavirenz [periplasm]

362. Efavirenz diffusion extracellular to periplasm
   Efavirenz [extracellular space] ⇌ Efavirenz [periplasm]

363. Eltrombopag Glucuronide (M2) diffusion extracellular to periplasm
   Eltrombopag Glucuronide (M2) [extracellular space] ⇌ Eltrombopag Glucuronide (M2) [periplasm]

364. Glucuronate transport in via proton symport Eltrombopag Glucuronide (M2), periplasmatic
   Eltrombopag Glucuronide (M2) [periplasm] + H+ [periplasm] → Eltrombopag Glucuronide (M2) [cytosol] + H+ [cytosol]

365. Eltrombopag M3 (Glucuronide Conjugate) diffusion extracellular to periplasm
   Eltrombopag M3 (Glucuronide Conjugate) [extracellular space] ⇌ Eltrombopag M3 (Glucuronide Conjugate) [periplasm]

366. Glucuronate transport in via proton symport Eltrombopag M3 (Glucuronide Conjugate), periplasmatic
   Eltrombopag M3 (Glucuronide Conjugate) [periplasm] + H+ [periplasm] → Eltrombopag M3 (Glucuronide Conjugate) [cytosol] + H+ [cytosol]

367. Eltrombopag M4 (Glucuronide Conjugate) diffusion extracellular to periplasm
   Eltrombopag M4 (Glucuronide Conjugate) [extracellular space] ⇌ Eltrombopag M4 (Glucuronide Conjugate) [periplasm]

368. Glucuronate transport in via proton symport Eltrombopag M4 (Glucuronide Conjugate), periplasmatic
   Eltrombopag M4 (Glucuronide Conjugate) [periplasm] + H+ [periplasm] → Eltrombopag M4 (Glucuronide Conjugate) [cytosol] + H+ [cytosol]

369. beta-glucuronidase reaction product export Eltrombopag, periplasmatic
   Eltrombopag [cytosol] → Eltrombopag [periplasm]

370. Eltrombopag diffusion extracellular to periplasm
   Eltrombopag [extracellular space] ⇌ Eltrombopag [periplasm]

371. 17beta-estradiol 3-glucosiduronic acid diffusion extracellular to periplasm
   17beta-estradiol 3-glucosiduronic acid [extracellular space] ⇌ 17beta-estradiol 3-glucosiduronic acid [periplasm]

372. beta-glucuronidase reaction product export estradiol, periplasmatic
   Estradiol c [cytosol] → Estradiol c [periplasm]

373. estradiol diffusion extracellular to periplasm
   Estradiol c [extracellular space] ⇌ Estradiol c [periplasm]

374. 16-Glucuronide-estriol diffusion extracellular to periplasm
   16-Glucuronide-estriol [extracellular space] ⇌ 16-Glucuronide-estriol [periplasm]

375. beta-glucuronidase reaction product export estriol, periplasmatic
   Estriol c [cytosol] → Estriol c [periplasm]

376. estriol diffusion extracellular to periplasm
   Estriol c [extracellular space] ⇌ Estriol c [periplasm]

377. estrone 3-glucosiduronic acid diffusion extracellular to periplasm
   estrone 3-glucosiduronic acid [extracellular space] ⇌ estrone 3-glucosiduronic acid [periplasm]

378. estrone diffusion extracellular to periplasm
   Estrone cytosol [extracellular space] ⇌ Estrone cytosol [periplasm]

379. beta-glucuronidase reaction product export estrone, periplasmatic
   Estrone cytosol [cytosol] → Estrone cytosol [periplasm]

380. Ezetimibe Glucuronide diffusion extracellular to periplasm
   Ezetimibe Glucuronide [extracellular space] ⇌ Ezetimibe Glucuronide [periplasm]

381. Glucuronate transport in via proton symport Ezetimibe Glucuronide, periplasmatic
   Ezetimibe Glucuronide [periplasm] + H+ [periplasm] → Ezetimibe Glucuronide [cytosol] + H+ [cytosol]

382. beta-glucuronidase reaction product export Ezetimibe, periplasmatic
   Ezetimibe [cytosol] → Ezetimibe [periplasm]

383. Ezetimibe diffusion extracellular to periplasm
   Ezetimibe [extracellular space] ⇌ Ezetimibe [periplasm]

384. Fe2+ diffusion extracellular to periplasm
   Fe2+ [extracellular space] ⇌ Fe2+ [periplasm]

385. iron (II) transport via ABC system, periplasmatic
   ATP [cytosol] + Fe2+ [periplasm] + H2O [cytosol] → ADP [cytosol] + Fe2+ [cytosol] + H+ [cytosol] + phosphate [cytosol]

386. Fe3+ diffusion extracellular to periplasm
   Fe3+ [extracellular space] ⇌ Fe3+ [periplasm]

387. iron (III) transport via ABC system, periplasmatic, EC 3.6.3.30
   ATP [cytosol] + Fe3+ [periplasm] + H2O [cytosol] → ADP [cytosol] + Fe3+ [cytosol] + H+ [cytosol] + phosphate [cytosol]

388. Folate diffusion extracellular to periplasm
   Folate [extracellular space] ⇌ Folate [periplasm]

389. FOLt, periplasmatic
   Folate [periplasm] + H+ [periplasm] ⇌ Folate [cytosol] + H+ [cytosol]

390. Formate diffusion extracellular to periplasm
   Formate [extracellular space] ⇌ Formate [periplasm]

391. formate transport via diffusion, periplasmatic
   Formate [periplasm] ⇌ Formate [cytosol]

392. D-Fructose diffusion extracellular to periplasm
   D-Fructose [extracellular space] ⇌ D-Fructose [periplasm]

393. Fumarate diffusion extracellular to periplasm
   Fumarate [extracellular space] ⇌ Fumarate [periplasm]

394. fumarate irreversible transport via symport, periplasmatic
   Fumarate [periplasm] + H+ [periplasm] → Fumarate [cytosol] + H+ [cytosol]

395. fluvstatin-glucuronide diffusion extracellular to periplasm
   fluvstatin-glucuronide [extracellular space] ⇌ fluvstatin-glucuronide [periplasm]

396. Glucuronate transport in via proton symport fluvstatin-glucuronide, periplasmatic
   fluvstatin-glucuronide [periplasm] + H+ [periplasm] → fluvstatin-glucuronide [cytosol] + H+ [cytosol]

397. des-isopropyl-dihydro-fluvastatin-tetranor-glucuronide diffusion extracellular to periplasm
   des-isopropyl-dihydro-fluvastatin-tetranor-glucuronide [extracellular space] ⇌ des-isopropyl-dihydro-fluvastatin-tetranor-glucuronide [periplasm]

398. Glucuronate transport in via proton symport des-isopropyl-dihydro-fluvastatin-tetranor-glucuronide, periplasmatic
   des-isopropyl-dihydro-fluvastatin-tetranor-glucuronide [periplasm] + H+ [periplasm] → des-isopropyl-dihydro-fluvastatin-tetranor-glucuronide [cytosol] + H+ [cytosol]

399. beta-glucuronidase reaction product export des-isopropyl-dihydro-fluvastatin-tetranor, periplasmatic
   des-isopropyl-dihydro-fluvastatin-tetranor [cytosol] → des-isopropyl-dihydro-fluvastatin-tetranor [periplasm]

400. des-isopropyl-dihydro-fluvastatin-tetranor diffusion extracellular to periplasm
   des-isopropyl-dihydro-fluvastatin-tetranor [extracellular space] ⇌ des-isopropyl-dihydro-fluvastatin-tetranor [periplasm]

401. beta-glucuronidase reaction product export fluvastatin, periplasmatic
   fluvastatin [cytosol] → fluvastatin [periplasm]

402. fluvastatin diffusion extracellular to periplasm
   fluvastatin [extracellular space] ⇌ fluvastatin [periplasm]

403. galacturonate transport in via proton symport, periplasmatic
   D-Galacturonate [cytosol] + H+ [cytosol] ⇌ D-Galacturonate [periplasm] + H+ [periplasm]

404. D-Galacturonate diffusion extracellular to periplasm
   D-Galacturonate [extracellular space] ⇌ D-Galacturonate [periplasm]

405. D-Galactose diffusion extracellular to periplasm
   D-Galactose [extracellular space] ⇌ D-Galactose [periplasm]

406. Galactose Transport (Uniport), periplasmatic
   D-Galactose [periplasm] ⇌ D-Galactose [cytosol]

407. glucuronide-conjugate of 3-methoxy-acetaminophen diffusion extracellular to periplasm
   glucuronide-conjugate of 3-methoxy-acetaminophen [extracellular space] ⇌ glucuronide-conjugate of 3-methoxy-acetaminophen [periplasm]

408. Glucuronate transport in via proton symport glucuronide-conjugate of 3-methoxy-acetaminophen, periplasmatic
   glucuronide-conjugate of 3-methoxy-acetaminophen [periplasm] + H+ [periplasm] → glucuronide-conjugate of 3-methoxy-acetaminophen [cytosol] + H+ [cytosol]

409. D-glucuronate diffusion extracellular to periplasm
   D-glucuronate [extracellular space] ⇌ D-glucuronate [periplasm]

410. glucuronate transport in via proton symport, periplasmatic
   D-glucuronate [periplasm] + H+ [periplasm] ⇌ D-glucuronate [cytosol] + H+ [cytosol]

411. D-glucose diffusion extracellular to periplasm
   D-glucose [extracellular space] ⇌ D-glucose [periplasm]

412. D-glucose transport via ABC system, periplasmatic, EC 3.6.3.17
   ATP [cytosol] + D-glucose [periplasm] + H2O [cytosol] → ADP [cytosol] + D-glucose [cytosol] + H+ [cytosol] + phosphate [cytosol]

413. Galantamine Glucuronide diffusion extracellular to periplasm
   Galantamine Glucuronide [extracellular space] ⇌ Galantamine Glucuronide [periplasm]

414. Glucuronate transport in via proton symport Galantamine Glucuronide, periplasmatic
   Galantamine Glucuronide [periplasm] + H+ [periplasm] → Galantamine Glucuronide [cytosol] + H+ [cytosol]

Subsystem: Transport, periplasmatic